Fatty acid metabolism in Yarrowia lipolytica
Subsystem of Genome-scale model of Yarrowia lipolytica W29 (yhong075-sketch/iyali26_gem), a genome-scale metabolic model of Yarrowia lipolytica. It holds 32 reactions and 13 genes.

reaction | equation | compartment | EC | gene rule | PMID
carnitine O-acetyltransferase | acetyl-CoA + (R)-carnitine <-> CoA + O-acetylcarnitine | cytoplasm | 2.3.1.7 | YALI1_F28064g [YALI1F28064g] | -
carnitine O-acetyltransferase | CoA + O-acetylcarnitine <-> acetyl-CoA + (R)-carnitine | mitochondria | 2.3.1.7 | YALI1_B13948g [YALI1B13948g] | -
fatty acid oxidation (C18:2) | 8 NAD + 8 CoA + 6 oxygen + 8 H2O + octadec-9-ynoyl-CoA -> 8 H+_p+1 + 8 NADH + 9 acetyl-CoA + 6 hydrogen peroxide | peroxisome | 1.1.1.n12, 1.3.3.6, 2.3.1.16, 4.2.1.119 | YALI1_C32886g [YALI1C32886g] or COBRAProtein99 [YALI1D32754g] or COBRAProtein305 [YALI1E07899g] or YALI1_E32603g [YALI1E32603g] or COBRAProtein307 [YALI1E38912g] or (COBRAProtein308 [YALI1F14495g] and YALI1_E22238g [YALI1E22238g] and YALI1_E18441g [YALI1E18441g] and YALI1_F29301g [YALI1F29301g]) | -
3-hydroxyacyl-CoA dehydrogenase (3-oxotetradecanoyl-CoA) | (R)-3-hydroxytetradecanoyl-CoA + NAD <-> 3-oxotetradecanoyl-CoA + H+_p+1 + NADH | peroxisome | 1.1.1.n12, 4.2.1.119 | YALI1_E18441g [YALI1E18441g] | -
acetyl-CoA C-acyltransferase (lauroyl-CoA) | 3-oxotetradecanoyl-CoA + CoA -> acetyl-CoA + lauroyl-CoA | peroxisome | 2.3.1.16 | YALI1_E22238g [YALI1E22238g] | -
carnitine O-acetyltransferase | acetyl-CoA + (R)-carnitine <-> CoA + O-acetylcarnitine | peroxisome | 2.3.1.7 | YALI1_B13948g [YALI1B13948g] | -
peroxisomal acyl-CoA thioesterase | lauroyl-CoA + H2O -> CoA + laurate | peroxisome | 3.1.2.2, 3.1.2.- | YALI1_F19697g [YALI1F19697g] | -
3-hydroxyacyl-CoA dehydrogenase (3-oxohexadecanoyl-CoA) | NAD + (R)-3-hydroxypalmitoyl-CoA <-> H+_p+1 + NADH + 3-oxopalmitoyl-CoA | peroxisome | 1.1.1.n12, 4.2.1.119 | YALI1_E18441g [YALI1E18441g] | -
3-hydroxyacyl-CoA dehydrogenase (3-oxooctadecanoyl-CoA) | NAD + (R)-3-hydroxyoctadecanoyl-CoA <-> H+_p+1 + NADH + 3-oxooctadecanoyl-CoA | peroxisome | 1.1.1.n12, 4.2.1.119 | YALI1_E18441g [YALI1E18441g] | -
fatty-acid--CoA ligase (butyrate) | CoA + ATP + butyrate + H+_p+1 -> AMP + diphosphate + butanoyl-CoA | peroxisome | 6.2.1.3 | YALI1_E19172g [YALI1E19172g] | -
peroxisomal acyl-CoA thioesterase (4:0) | H2O + butanoyl-CoA -> H+_p+1 + CoA + butyrate | peroxisome | 3.1.2.2 | YALI1_F19697g [YALI1F19697g] | -
acyl-CoA synthetase (hexanoate) | CoA + ATP + hexanoate + H+_p+1 -> AMP + diphosphate + hexanoyl-CoA | peroxisome | - | YALI1_E19172g [YALI1E19172g] | -
peroxisomal acyl-CoA thioesterase (6:0) | H2O + hexanoyl-CoA -> H+_p+1 + CoA + hexanoate | peroxisome | 3.1.2.2 | YALI1_F19697g [YALI1F19697g] | -
acetyl-CoA C-acyltransferase (myristoyl-CoA) | CoA + 3-oxopalmitoyl-CoA -> acetyl-CoA + myristoyl-CoA | peroxisome | 2.3.1.16 | YALI1_E22238g [YALI1E22238g] | -
peroxisomal acyl-CoA thioesterase | myristoyl-CoA + H2O -> CoA + myristate | peroxisome | 3.1.2.2, 3.1.2.- | YALI1_F19697g [YALI1F19697g] | -
peroxisomal acyl-CoA thioesterase | palmitoyl-CoA + H2O -> CoA + palmitate | peroxisome | 3.1.2.2, 3.1.2.- | YALI1_F19697g [YALI1F19697g] | -
peroxisomal acyl-CoA thioesterase | stearoyl-CoA + H2O -> CoA + stearate | peroxisome | 3.1.2.2, 3.1.2.- | YALI1_F19697g [YALI1F19697g] | -
peroxisomal acyl-CoA thioesterase (16:1) | H2O + palmitoleoyl-CoA -> CoA + palmitoleate | peroxisome | 3.1.2.2 | YALI1_F19697g [YALI1F19697g] | -
peroxisomal acyl-CoA thioesterase (18:1) | H2O + oleoyl-CoA -> CoA + oleate | peroxisome | 3.1.2.2 | YALI1_F19697g [YALI1F19697g] | -
2-enoyl-CoA hydratase (3-hydroxydecanoyl-CoA) | trans-dec-2-enoyl-CoA + H2O -> (R)-3-hydroxydecanoyl-CoA | peroxisome | 4.2.1.17, 1.1.1.n12, 4.2.1.119 | YALI1_E18441g [YALI1E18441g] | -
3-hydroxyacyl-CoA dehydrogenase (3-oxodecanoyl-CoA) | NAD + (R)-3-hydroxydecanoyl-CoA <-> NADH + 3-oxodecanoyl-CoA | peroxisome | 1.1.1.n12, 4.2.1.119 | YALI1_E18441g [YALI1E18441g] | -
acetyl-CoA C-acyltransferase (octanoyl-CoA) | CoA + 3-oxodecanoyl-CoA -> acetyl-CoA + octanoyl-CoA | peroxisome | 2.3.1.16 | YALI1_E22238g [YALI1E22238g] | -
peroxisomal acyl-CoA thioesterase | octanoyl-CoA + H2O -> CoA + octanoate | peroxisome | 3.1.2.2, 3.1.2.- | YALI1_F19697g [YALI1F19697g] | -
2-enoyl-CoA hydratase (3-hydroxydodecanoyl-CoA) | trans-dodec-2-enoyl-CoA + H2O -> (R)-3-hydroxylauroyl-CoA | peroxisome | 4.2.1.17, 1.1.1.n12, 4.2.1.119 | YALI1_E18441g [YALI1E18441g] | -
3-hydroxyacyl-CoA dehydrogenase (3-oxododecanoyl-CoA) | NAD + (R)-3-hydroxylauroyl-CoA <-> NADH + 3-oxolauroyl-CoA | peroxisome | 1.1.1.n12, 4.2.1.119 | YALI1_E18441g [YALI1E18441g] | -
acetyl-CoA C-acyltransferase (decanoyl-CoA) | CoA + 3-oxolauroyl-CoA -> acetyl-CoA + decanoyl-CoA | peroxisome | 2.3.1.16 | YALI1_E22238g [YALI1E22238g] | -
peroxisomal acyl-CoA thioesterase | decanoyl-CoA + H2O -> CoA + decanoate | peroxisome | 3.1.2.2, 3.1.2.- | YALI1_F19697g [YALI1F19697g] | -
2-enoyl-CoA hydratase (3-hydroxytetradecanoyl-CoA) | trans-tetradec-2-enoyl-CoA + H2O -> (R)-3-hydroxytetradecanoyl-CoA | peroxisome | 4.2.1.17, 1.1.1.n12, 4.2.1.119 | YALI1_E18441g [YALI1E18441g] | -
2-enoyl-CoA hydratase (3-hydroxyhexadecanoyl-CoA) | hexadec-2-enoyl-CoA + H2O -> (R)-3-hydroxypalmitoyl-CoA | peroxisome | 4.2.1.17, 1.1.1.n12, 4.2.1.119 | YALI1_E18441g [YALI1E18441g] | -
2-enoyl-CoA hydratase (3-hydroxyoctadecanoyl-CoA) | trans-octadec-2-enoyl-CoA + H2O -> (R)-3-hydroxyoctadecanoyl-CoA | peroxisome | 4.2.1.17, 1.1.1.n12, 4.2.1.119 | YALI1_E18441g [YALI1E18441g] | -
2-enoyl-CoA hydratase (3-hydroxyhexacosanoyl-CoA) | trans-hexacos-2-enoyl-CoA + H2O -> (R)-3-hydroxyhexacosanoyl-CoA | peroxisome | 4.2.1.17, 1.1.1.n12, 4.2.1.119 | YALI1_E18441g [YALI1E18441g] | -
peroxisomal acyl-CoA thioesterase (18:2) | H2O + linoleoyl-CoA -> H+_p+1 + CoA + linoleate | peroxisome | 3.1.2.2 | YALI1_F19697g [YALI1F19697g] | -